Metabolic pathways - Dromaius novaehollandiae (emu) (part 9 of 12)
KEGG pathway dne01100
Organism: Dromaius novaehollandiae (emu) (Eukaryotes > Animals > Birds > Palaeognathae)
The steps and any description are KEGG's general ones. This genome's genes are matched to them by orthology.

[Further reactions]
* NAD+ <=> Nicotinamide. NAD+ + Histone N6-acetyl-L-lysine + H2O <=> Nicotinamide + Histone-L-lysine + O-Acetyl-ADP-ribose + H+ (R10633, EC 2.3.1.286). Catalysed by NAD-dependent protein deacetylase sirtuin 1: SIRT1 (112986862); NAD-dependent protein deacetylase sirtuin 3: SIRT3 (112993819); NAD-dependent protein deacetylase/lipoamidase sirtuin 4: SIRT4 (112994590); NAD-dependent protein deacetylase sirtuin 5: SIRT5 (112990838); NAD-dependent protein deacetylase sirtuin 6: SIRT6 (112994725); NAD-dependent protein deacetylase sirtuin 7: SIRT7 (112990971).
* NAD+ <=> Nicotinamide. NAD+ + Protein N6-acetyl-L-lysine + H2O <=> Nicotinamide + Protein lysine + O-Acetyl-ADP-ribose + H+ (R10634, EC 2.3.1.286). Catalysed by NAD-dependent protein deacetylase sirtuin 1: SIRT1; NAD-dependent protein deacetylase sirtuin 3: SIRT3; NAD-dependent protein deacetylase/lipoamidase sirtuin 4: SIRT4; NAD-dependent protein deacetylase sirtuin 5: SIRT5; NAD-dependent protein deacetylase sirtuin 6: SIRT6; NAD-dependent protein deacetylase sirtuin 7: SIRT7.
* NAD+ <=> NADP+. NADPH + NAD+ + H+ <=> NADP+ + NADH + H+ (R13176, EC 7.1.1.1). Catalysed by proton-translocating NAD(P)+ transhydrogenase: NNT (112983998).
* dGDP <=> dGTP. dGTP + Pyruvate <=> dGDP + Phosphoenolpyruvate (R01858, EC 2.7.1.40). Catalysed by pyruvate kinase: PKM.
* dGDP <=> dGMP. ATP + dGMP <=> ADP + dGDP (R02090, EC 2.7.4.8). Catalysed by guanylate kinase: GUK1.
* dCDP <=> dCMP. ATP + dCMP <=> ADP + dCDP (R01665, EC 2.7.4.14). Catalysed by UMP-CMP kinase: CMPK1; UMP-CMP kinase 2, mitochondrial: CMPK2.
* Links Enzyme N6-(lipoyl)lysine + 4-Methyl-2-oxopentanoate and [Dihydrolipoyllysine-residue (2-methylpropanoyl)transferase] S-(3-methylbutanoyl)dihydrolipoyllysine. 4-Methyl-2-oxopentanoate + Enzyme N6-(lipoyl)lysine <=> [Dihydrolipoyllysine-residue (2-methylpropanoyl)transferase] S-(3-methylbutanoyl)dihydrolipoyllysine + CO2 (R01702, EC 1.2.4.4). Catalysed by 2-oxoisovalerate dehydrogenase E1 component subunit alpha: BCKDHA; 2-oxoisovalerate dehydrogenase E1 component subunit beta: BCKDHB.
* L-Arginine <=> N(omega)-Hydroxyarginine. L-Arginine + Oxygen + NADPH + H+ <=> N(omega)-Hydroxyarginine + NADP+ + H2O (R00558, EC 1.14.13.39). Catalysed by nitric-oxide synthase, brain: NOS1 (112994650); nitric-oxide synthase, inducible: NOS2 (112987008); nitric-oxide synthase, endothelial: NOS3 (112978916).
* N(omega)-Hydroxyarginine <=> Nitric oxide. NADPH + 2 N(omega)-Hydroxyarginine + 2 Oxygen + H+ <=> NADP+ + 2 Nitric oxide + 2 L-Citrulline + 2 H2O (R00111, EC 1.14.13.39). Catalysed by nitric-oxide synthase, brain: NOS1; nitric-oxide synthase, inducible: NOS2; nitric-oxide synthase, endothelial: NOS3.
* 4-Guanidinobutanoate <=> 4-Aminobutanoate. L-Arginine + 4-Aminobutanoate <=> L-Ornithine + 4-Guanidinobutanoate (R01989, EC 2.1.4.1). Catalysed by glycine amidinotransferase: GATM.
* 4-Aminobutanoate <=> Homocarnosine. ATP + L-Histidine + 4-Aminobutanoate <=> ADP + Orthophosphate + Homocarnosine (R01991, EC 6.3.2.11). Catalysed by carnosine synthase: CARNS1.
* 4-Aminobutanoate <=> Homocarnosine. Homocarnosine + H2O <=> 4-Aminobutanoate + L-Histidine (R01992, EC 3.4.13.18, 3.4.13.20). Catalysed by beta-Ala-His dipeptidase: CNDP1; cytosolic nonspecific dipeptidase: CNDP2.
* 4-Guanidinobutanoate <=> 4-Aminobutanoate. 4-Guanidinobutanoate + H2O <=> 4-Aminobutanoate + Urea (R01990, EC 3.5.3.7). Catalysed by taurocyamine/4-guanidinobutanoate/3-guanidinopropanoate hydrolase: AGMAT (112988469).
* D-Arginine <=> 5-Guanidino-2-oxopentanoate. D-Arginine + H2O + Oxygen <=> 5-Guanidino-2-oxopentanoate + Ammonia + Hydrogen peroxide (R02923, EC 1.4.3.3). Catalysed by D-amino-acid oxidase: DAO.
* L-Citrulline <=> L-Arginine. 2 L-Arginine + 4 Oxygen + 3 NADPH + 3 H+ <=> 2 Nitric oxide + 2 L-Citrulline + 3 NADP+ + 4 H2O (R00557, EC 1.14.13.39). Catalysed by nitric-oxide synthase, brain: NOS1; nitric-oxide synthase, inducible: NOS2; nitric-oxide synthase, endothelial: NOS3.
* Pyridoxal phosphate <=> Pyridoxamine phosphate. Pyridoxamine phosphate + H2O + Oxygen <=> Pyridoxal phosphate + Ammonia + Hydrogen peroxide (R00277, EC 1.4.3.5). Catalysed by pyridoxamine 5'-phosphate oxidase: PNPO.
* Pyridoxamine phosphate <=> Pyridoxamine. ATP + Pyridoxamine <=> ADP + Pyridoxamine phosphate (R02493, EC 2.7.1.35). Catalysed by pyridoxine kinase: PDXK.
* Pyridoxamine phosphate <=> Pyridoxamine. Pyridoxamine + Orthophosphate <=> Pyridoxamine phosphate + H2O (R02494, EC 3.1.3.74). Catalysed by pyridoxal phosphatase: PDXP; pyridoxal phosphate phosphatase PHOSPHO2: PHOSPHO2.
* D-Gluconic acid <=> D-Glucono-1,5-lactone. D-Glucono-1,5-lactone + H2O <=> D-Gluconic acid (R01519, EC 3.1.1.17). Catalysed by gluconolactonase: 112988458, 112988459.
* D-Gluconic acid <=> 6-Phospho-D-gluconate. ATP + D-Gluconic acid <=> ADP + 6-Phospho-D-gluconate (R01737, EC 2.7.1.12). Catalysed by gluconokinase: IDNK (112978765).
* Tryptamine <=> Indole-3-acetaldehyde. Tryptamine + H2O + Oxygen <=> Indole-3-acetaldehyde + Ammonia + Hydrogen peroxide (R02173, EC 1.4.3.22, 1.4.3.4). Catalysed by monoamine oxidase: 112993631, MAOB; diamine oxidase: AOC1 (112994715).
* Pregnenolone <=> 3beta-Hydroxypregn-5-en-20-one sulfate. Pregnenolone + Sulfate <=> 3beta-Hydroxypregn-5-en-20-one sulfate + H2O (R08942, EC 3.1.6.2). Catalysed by steryl-sulfatase: STS.
* Pregnenolone <=> 3beta-Hydroxypregn-5-en-20-one sulfate. Pregnenolone + 3'-Phosphoadenylyl sulfate <=> 3beta-Hydroxypregn-5-en-20-one sulfate + Adenosine 3',5'-bisphosphate (R08978, EC 2.8.2.2). Catalysed by alcohol sulfotransferase: 112993757.
* 17alpha-Hydroxyprogesterone <=> Androstenedione. 17alpha-Hydroxyprogesterone + [Reduced NADPH---hemoprotein reductase] + Oxygen <=> Androstenedione + Acetate + [Oxidized NADPH---hemoprotein reductase] + H2O (R08518, EC 1.14.14.32). Catalysed by steroid 17alpha-monooxygenase / 17alpha-hydroxyprogesterone deacetylase: 112989287.
* 11beta-Hydroxyandrost-4-ene-3,17-dione <=> Adrenosterone. 11beta-Hydroxyandrost-4-ene-3,17-dione + NADP+ <=> Adrenosterone + NADPH + H+ (R04758, EC 1.1.1.146). Catalysed by corticosteroid 11-beta-dehydrogenase isozyme 1: HSD11B1L, 112990180, 112990181, 112994593.
* Androstenedione <=> 5alpha-Androstane-3,17-dione. 5alpha-Androstane-3,17-dione + NADP+ <=> Androstenedione + NADPH + H+ (R10242, EC 1.3.1.22). Catalysed by 3-oxo-5-alpha-steroid 4-dehydrogenase 1: SRD5A1; 3-oxo-5-alpha-steroid 4-dehydrogenase 2: SRD5A2; 3-oxo-5-alpha-steroid 4-dehydrogenase 3 / polyprenol reductase: SRD5A3.
* 5alpha-Androstane-3,17-dione <=> Dihydrotestosterone. 5alpha-Androstane-3,17-dione + NADPH + H+ <=> Dihydrotestosterone + NADP+ (R13220, EC 1.1.1.64). Catalysed by testosterone 17beta-dehydrogenase (NADP+): HSD17B3.
* Androsterone <=> 5alpha-Androstane-3,17-dione. Androsterone + NAD+ <=> 5alpha-Androstane-3,17-dione + NADH + H+ (R02476, EC 1.1.1.239, 1.1.1.-). Catalysed by 17beta-estradiol 17-dehydrogenase / all-trans-retinol dehydrogenase (NAD+) / 3alpha(17beta)-hydroxysteroid dehydrogenase (NAD+): HSD17B6; retinol dehydrogenase / 3alpha-hydroxysteroid dehydrogenase: DHRS9.
* Androsterone <=> Androsterone glucuronide. Androsterone + UDP-glucuronate <=> Androsterone glucuronide + UDP (R02478, EC 2.4.1.17). Catalysed by glucuronosyltransferase: 112986625, 112988238, 112988239.
* Progesterone <=> 5beta-Pregnane-3,20-dione. 5beta-Pregnane-3,20-dione + Acceptor <=> Progesterone + Reduced acceptor (R02215, EC 1.3.99.6). Catalysed by 3-oxo-5-beta-steroid 4-dehydrogenase: AKR1D1.
* 11beta-Hydroxyprogesterone <=> Corticosterone. 11beta-Hydroxyprogesterone + [Reduced NADPH---hemoprotein reductase] + Oxygen <=> Corticosterone + [Oxidized NADPH---hemoprotein reductase] + H2O (R03849, EC 1.14.14.16). Catalysed by steroid 21-monooxygenase: 112981956.
* Progesterone <=> 5beta-Pregnane-3,20-dione. Progesterone + NADPH + H+ <=> 5beta-Pregnane-3,20-dione + NADP+ (R02219, EC 1.3.1.3). Catalysed by 3-oxo-5-beta-steroid 4-dehydrogenase: AKR1D1.
* Dehydroepiandrosterone <=> Dehydroepiandrosterone sulfate. Dehydroepiandrosterone sulfate + H2O <=> Dehydroepiandrosterone + Sulfate (R03404, EC 3.1.6.2). Catalysed by steryl-sulfatase: STS.
* Dehydroepiandrosterone <=> Dehydroepiandrosterone sulfate. 3'-Phosphoadenylyl sulfate + Dehydroepiandrosterone <=> Adenosine 3',5'-bisphosphate + Dehydroepiandrosterone sulfate (R03405, EC 2.8.2.2). Catalysed by alcohol sulfotransferase: 112993757.
* Estrone <=> Estradiol-17beta. Estradiol-17beta + NAD+ <=> Estrone + NADH + H+ (R02352, EC 1.1.1.62). Catalysed by 17beta-estradiol 17-dehydrogenase: HSD17B1 (112993852); 17beta-estradiol 17-dehydrogenase / very-long-chain 3-oxoacyl-CoA reductase: HSD17B12 (112979236); 17beta-estradiol 17-dehydrogenase / 3alpha(17beta)-hydroxysteroid dehydrogenase (NAD+): HSD17B2; 17beta-estradiol 17-dehydrogenase / all-trans-retinol dehydrogenase (NAD+) / 3alpha(17beta)-hydroxysteroid dehydrogenase (NAD+): HSD17B6; 17beta-estradiol 17-dehydrogenase / 3beta-hydroxysteroid 3-dehydrogenase: HSD17B7.
* Estradiol-17beta <=> 19-Oxotestosterone. 19-Oxotestosterone + Oxygen + [Reduced NADPH---hemoprotein reductase] <=> Estradiol-17beta + Formate + [Oxidized NADPH---hemoprotein reductase] + H2O (R03087, EC 1.14.14.14). Catalysed by aromatase: 112981439.
* 19-Oxotestosterone <=> 19-Hydroxytestosterone. 19-Hydroxytestosterone + [Reduced NADPH---hemoprotein reductase] + Oxygen <=> 19-Oxotestosterone + [Oxidized NADPH---hemoprotein reductase] + 2 H2O (R04761, EC 1.14.14.14). Catalysed by aromatase: 112981439.
* 19-Hydroxytestosterone <=> Testosterone. Testosterone + [Reduced NADPH---hemoprotein reductase] + Oxygen <=> 19-Hydroxytestosterone + [Oxidized NADPH---hemoprotein reductase] + H2O (R02501, EC 1.14.14.14). Catalysed by aromatase: 112981439.
* Testosterone <=> Androstenediol. Testosterone + H+ + NADH <=> Androstenediol + NAD+ (R02499, EC 1.1.1.145, 5.3.3.1). Catalysed by 3beta-hydroxy-Delta5-steroid dehydrogenase / steroid Delta-isomerase: 112985919.
* Estriol <=> 16alpha-Hydroxyestrone. Estriol + NAD+ <=> 16alpha-Hydroxyestrone + NADH + H+ (R04681, EC 1.1.1.62). Catalysed by 17beta-estradiol 17-dehydrogenase: HSD17B1; 17beta-estradiol 17-dehydrogenase / very-long-chain 3-oxoacyl-CoA reductase: HSD17B12; 17beta-estradiol 17-dehydrogenase / 3alpha(17beta)-hydroxysteroid dehydrogenase (NAD+): HSD17B2; 17beta-estradiol 17-dehydrogenase / all-trans-retinol dehydrogenase (NAD+) / 3alpha(17beta)-hydroxysteroid dehydrogenase (NAD+): HSD17B6; 17beta-estradiol 17-dehydrogenase / 3beta-hydroxysteroid 3-dehydrogenase: HSD17B7.
* Estriol <=> 16alpha-Hydroxyestrone. Estriol + NADP+ <=> 16alpha-Hydroxyestrone + NADPH + H+ (R04682, EC 1.1.1.62). Catalysed by 17beta-estradiol 17-dehydrogenase: HSD17B1; 17beta-estradiol 17-dehydrogenase / very-long-chain 3-oxoacyl-CoA reductase: HSD17B12; 17beta-estradiol 17-dehydrogenase / 3alpha(17beta)-hydroxysteroid dehydrogenase (NAD+): HSD17B2; 17beta-estradiol 17-dehydrogenase / all-trans-retinol dehydrogenase (NAD+) / 3alpha(17beta)-hydroxysteroid dehydrogenase (NAD+): HSD17B6; 17beta-estradiol 17-dehydrogenase / 3beta-hydroxysteroid 3-dehydrogenase: HSD17B7.
* Estrone <=> Estradiol-17beta. Estradiol-17beta + NADP+ <=> Estrone + NADPH + H+ (R02353, EC 1.1.1.62). Catalysed by 17beta-estradiol 17-dehydrogenase: HSD17B1; 17beta-estradiol 17-dehydrogenase / very-long-chain 3-oxoacyl-CoA reductase: HSD17B12; 17beta-estradiol 17-dehydrogenase / 3alpha(17beta)-hydroxysteroid dehydrogenase (NAD+): HSD17B2; 17beta-estradiol 17-dehydrogenase / all-trans-retinol dehydrogenase (NAD+) / 3alpha(17beta)-hydroxysteroid dehydrogenase (NAD+): HSD17B6; 17beta-estradiol 17-dehydrogenase / 3beta-hydroxysteroid 3-dehydrogenase: HSD17B7.
* Estrone <=> 16alpha-Hydroxyestrone. Estrone + H+ + Oxygen + NADPH <=> 16alpha-Hydroxyestrone + NADP+ + H2O (R02356, EC 1.14.14.1). Catalysed by cytochrome P450 family 3 subfamily A: 112992903, 112992936.
* Thymidine <=> dTMP. ATP + Thymidine <=> ADP + dTMP (R01567, EC 2.7.1.21). Catalysed by thymidine kinase: TK2 (112987617), TK1 (112991628).
* dTMP <=> dTDP. dTDP + H2O <=> dTMP + Orthophosphate (R02092, EC 3.6.1.5). Catalysed by apyrase: ENTPD3, ENTPD8, 112986795, ENTPD1.
* dTDP <=> dTTP. dTTP + H2O <=> dTDP + Orthophosphate (R02095, EC 3.6.1.5). Catalysed by apyrase: ENTPD3, ENTPD8, 112986795, ENTPD1.
* dTTP <=> dTMP. dTTP + H2O <=> dTMP + Diphosphate (R11323, EC 3.6.1.9, 3.6.1.-). Catalysed by ectonucleotide pyrophosphatase/phosphodiesterase family member 1/3: ENPP1, ENPP3; putative bifunctional nucleoside triphosphate pyrophosphatase / methyltransferase: ASMTL.
* Thymidine <=> dTMP. dTMP + H2O <=> Thymidine + Orthophosphate (R01569, EC 3.1.3.5, 3.1.3.89). Catalysed by 5'-nucleotidase: 112978975, NT5M, NT5C1A, NT5C, NT5C1B, NT5C2; 5'-deoxynucleotidase: HDDC2; 5'-nucleotidase: NT5E.
* iGb3-Cer + UDP-N-acetyl-D-galactosamine <=> iGb4-Cer. UDP-N-acetyl-D-galactosamine + iGb3-Cer <=> UDP + iGb4-Cer (R11321, EC 2.4.1.79). Catalysed by galactosylgalactosylglucosylceramide beta-D-acetylgalactosaminyltransferase: B3GALNT1.
* iGb4-Cer + UDP-N-acetyl-D-galactosamine <=> (Gal)2 (GalNAc)2 (Glc)1 (Cer)1. UDP-N-acetyl-D-galactosamine + iGb4-Cer <=> UDP + G02977 (R11322, EC 2.4.1.88). Catalysed by globoside alpha-N-acetylgalactosaminyltransferase: GBGT1 (112979913).
* Thomsen-Friedenreich antigen <=> Sialyl T antigen. CMP-N-acetylneuraminate + Thomsen-Friedenreich antigen <=> CMP + Sialyl T antigen (R05913, EC 2.4.3.4). Catalysed by beta-galactoside alpha-2,3-sialyltransferase (sialyltransferase 4A): ST3GAL1 (112991290); beta-galactoside alpha-2,3-sialyltransferase (sialyltransferase 4B): ST3GAL2 (112987454).
* Sialyl T antigen <=> (Gal)1 (GalNAc)1 (Neu5Ac)2 (Ser/Thr)1. CMP-N-acetylneuraminate + Sialyl T antigen <=> CMP + G00027 (R05914, EC 2.4.3.3, 2.4.3.7). Catalysed by N-acetylgalactosaminide alpha-2,6-sialyltransferase (sialyltransferase 7C): ST6GALNAC3 (112981262); N-acetylgalactosaminide alpha-2,6-sialyltransferase (sialyltransferase 7D): ST6GALNAC4 (112991413); alpha-N-acetylgalactosaminide alpha-2,6-sialyltransferase (sialyltransferase 7A): ST6GALNAC1 (112985345); alpha-N-acetylgalactosaminide alpha-2,6-sialyltransferase (sialyltransferase 7B): ST6GALNAC2 (112985341), 112994287.
* (GalNAc)1 (GlcNAc)1 (Ser/Thr)1 <=> (Gal)1 (GalNAc)1 (GlcNAc)1 (Ser/Thr)1. UDP-D-galactose + G00031 <=> UDP + G00032 (R07628, EC 2.4.1.-). Catalysed by beta-1,4-galactosyltransferase 5: B4GALT5.
* Biotin <=> Biotinyl-5'-AMP. ATP + Biotin <=> Diphosphate + Biotinyl-5'-AMP (R01074, EC 6.3.4.10, 6.3.4.11, 6.3.4.15, 6.3.4.9). Catalysed by biotin---protein ligase: HLCS (112996144).
* Biotinyl-5'-AMP <=> Holo-[carboxylase]. Biotinyl-5'-AMP + Apo-[carboxylase] <=> AMP + Holo-[carboxylase] (R05145, EC 6.3.4.10, 6.3.4.11, 6.3.4.15, 6.3.4.9). Catalysed by biotin---protein ligase: HLCS.
* HCO3- <=> CO2. HCO3- + H+ <=> CO2 + H2O (R10092, EC 4.2.1.1). Catalysed by carbonic anhydrase: CA6 (112980529), 112982941, 112982954, 112982963, 112982997, CA8 (112984495), 112985583, CA7 (112987616), CA5A (112987855), CA12 (112991154), CA9 (112991942); carbonic anhydrase 2: CA2 (112982988); carbonic anhydrase 4: CA4 (112986838).
* Starch <=> alpha-D-Glucose. Starch + H2O <=> D-Glucose + Starch (R01790, EC 3.2.1.3). Catalysed by maltase-glucoamylase: 112986300, SI.
* Starch <=> Dextrin. Starch <=> Dextrin + Maltose (R02112, EC 3.2.1.1). Catalysed by alpha-amylase: 112989845.
* Maltodextrin <=> Maltose. Maltodextrin + H2O <=> Maltose (R11262, EC 3.2.1.1). Catalysed by alpha-amylase: 112989845.
* Maltose <=> D-Glucose. Maltose + H2O <=> 2 D-Glucose (R00028, EC 3.2.1.20). Catalysed by alpha-glucosidase: 112980496; maltase-glucoamylase: 112986300, SI; lysosomal alpha-glucosidase: GAA, 112992850; neutral alpha-glucosidase C: GANC.
* S-Adenosyl-L-homocysteine <=> S-Adenosyl-L-methionine. S-Adenosyl-L-methionine + Glycine <=> S-Adenosyl-L-homocysteine + Sarcosine (R00367, EC 2.1.1.20). Catalysed by glycine N-methyltransferase: GNMT (112985529).
* 6-Pyruvoyltetrahydropterin <=> 6-Lactoyl-5,6,7,8-tetrahydropterin. 6-Lactoyl-5,6,7,8-tetrahydropterin + NADP+ <=> 6-Pyruvoyltetrahydropterin + NADPH + H+ (R04285, EC 1.1.1.184, 1.1.1.21). Catalysed by aldehyde reductase: 112993398, 112993399, 112993400, 112993401, 112993407; carbonyl reductase 1: 112996142.
* 6-Lactoyl-5,6,7,8-tetrahydropterin <=> Tetrahydrobiopterin. Tetrahydrobiopterin + NADP+ <=> 6-Lactoyl-5,6,7,8-tetrahydropterin + NADPH + H+ (R01813, EC 1.1.1.153). Catalysed by sepiapterin reductase: SPR.
* Tetrahydrobiopterin <=> Dihydrobiopterin. Dihydrobiopterin + NADH + H+ <=> Tetrahydrobiopterin + NAD+ (R01793, EC 1.5.1.34). Catalysed by dihydropteridine reductase: QDPR (112996512).
* 7,8-Dihydrobiopterin <=> Sepiapterin. 7,8-Dihydrobiopterin + NADP+ <=> Sepiapterin + NADPH + H+ (R02975, EC 1.1.1.153, 1.1.1.184). Catalysed by sepiapterin reductase: SPR; carbonyl reductase 1: 112996142.
* Tetrahydrobiopterin <=> Dihydrobiopterin. Dihydrobiopterin + NADPH + H+ <=> Tetrahydrobiopterin + NADP+ (R01794, EC 1.5.1.34). Catalysed by dihydropteridine reductase: QDPR.
* Tetrahydrobiopterin <=> 4a-Hydroxytetrahydrobiopterin. L-Phenylalanine + Tetrahydrobiopterin + Oxygen <=> L-Tyrosine + 4a-Hydroxytetrahydrobiopterin (R07211, EC 1.14.16.1). Catalysed by phenylalanine-4-hydroxylase: PAH.
* 4a-Hydroxytetrahydrobiopterin <=> Dihydrobiopterin. 4a-Hydroxytetrahydrobiopterin <=> Dihydrobiopterin + H2O (R04734, EC 4.2.1.96). Catalysed by 4a-hydroxytetrahydrobiopterin dehydratase: PCBD1 (112985884), PCBD2 (112994078).
* Tetrahydrobiopterin <=> 4a-Hydroxytetrahydrobiopterin. L-Tyrosine + Tetrahydrobiopterin + Oxygen <=> 3,4-Dihydroxy-L-phenylalanine + 4a-Hydroxytetrahydrobiopterin (R07212, EC 1.14.16.2). Catalysed by tyrosine 3-monooxygenase: TH.
* Tetrahydrobiopterin <=> 4a-Hydroxytetrahydrobiopterin. L-Tryptophan + Tetrahydrobiopterin + Oxygen <=> 5-Hydroxy-L-tryptophan + 4a-Hydroxytetrahydrobiopterin (R07213, EC 1.14.16.4). Catalysed by tryptophan 5-monooxygenase: TPH1, TPH2.
* Tetrahydrobiopterin <=> 6-(1'-Hydroxy-2'-oxopropyl)-tetrahydropterin. Tetrahydrobiopterin + NADP+ <=> 6-(1'-Hydroxy-2'-oxopropyl)-tetrahydropterin + NADPH + H+ (R11764, EC 1.1.1.21). Catalysed by aldehyde reductase: 112993398, 112993399, 112993400, 112993401, 112993407.
* 6-(1'-Hydroxy-2'-oxopropyl)-tetrahydropterin <=> 6-Pyruvoyltetrahydropterin. 6-(1'-Hydroxy-2'-oxopropyl)-tetrahydropterin + NADP+ <=> 6-Pyruvoyltetrahydropterin + NADPH + H+ (R11763, EC 1.1.1.153). Catalysed by sepiapterin reductase: SPR.
* Tetrahydrobiopterin <=> 7,8-Dihydrobiopterin. Tetrahydrobiopterin + NADP+ <=> 7,8-Dihydrobiopterin + NADPH + H+ (R11765, EC 1.5.1.3). Catalysed by dihydrofolate reductase: DHFR.
* Naringenin <=> Naringenin 7-O-beta-D-glucoside. Naringenin 7-O-beta-D-glucoside + H2O <=> Naringenin + beta-D-Glucose (R13081, EC 3.2.1.21). Catalysed by beta-glucosidase: 112995492.
* N-Acetylneuraminate <=> N-Acetyl-D-mannosamine. N-Acetylneuraminate <=> N-Acetyl-D-mannosamine + Pyruvate (R01811, EC 4.1.3.3). Catalysed by N-acetylneuraminate lyase: NPL (112983680).
* Tyramine <=> 4-Hydroxyphenylacetaldehyde. Tyramine + H2O + Oxygen <=> 4-Hydroxyphenylacetaldehyde + Ammonia + Hydrogen peroxide (R02382, EC 1.4.3.21, 1.4.3.4). Catalysed by monoamine oxidase: 112993631, MAOB; primary-amine oxidase: 112984348, 112991223.
* Very-long-chain acyl-CoA <=> Very-long-chain trans-2,3-dehydroacyl-CoA. Very-long-chain acyl-CoA + NADP+ <=> Very-long-chain trans-2,3-dehydroacyl-CoA + NADPH + H+ (R10828, EC 1.3.1.93). Catalysed by very-long-chain enoyl-CoA reductase: TECR (112979796).
* 1,3-Diaminopropane <=> 3-Aminopropanal. 1,3-Diaminopropane + Oxygen + H2O <=> 3-Aminopropanal + Ammonia + Hydrogen peroxide (R03139, EC 1.4.3.21). Catalysed by primary-amine oxidase: 112984348, 112991223.
* (S)-4-Hydroxymandelonitrile <=> Dhurrin. Dhurrin + H2O <=> (S)-4-Hydroxymandelonitrile + beta-D-Glucose (R10035, EC 3.2.1.21). Catalysed by beta-glucosidase: 112995492.
* Sphinganine <=> Sphinganine 1-phosphate. ATP + Sphinganine <=> ADP + Sphinganine 1-phosphate (R02976, EC 2.7.1.91). Catalysed by sphingosine kinase: SPHK1.
* Sphinganine 1-phosphate <=> Ethanolamine phosphate. Sphinganine 1-phosphate <=> Ethanolamine phosphate + Hexadecanal (R02464, EC 4.1.2.27). Catalysed by sphinganine-1-phosphate aldolase: SGPL1.
* Ethanolamine phosphate <=> Acetaldehyde. Ethanolamine phosphate + H2O <=> Acetaldehyde + Ammonia + Orthophosphate (R00748, EC 4.2.3.2). Catalysed by ethanolamine-phosphate phospho-lyase: ETNPPL (112987876).
* Sphinganine <=> Dihydroceramide. Dihydroceramide + H2O <=> Fatty acid + Sphinganine (R06518, EC 3.5.1.23). Catalysed by dihydroceramidase: ACER3 (112981905); acid ceramidase: ASAH1; neutral ceramidase: ASAH2.
* Sphinganine <=> Sphinganine 1-phosphate. Sphinganine 1-phosphate + H2O <=> Sphinganine + Orthophosphate (R06520, EC 3.1.3.4). Catalysed by phospholipid phosphatase: PLPP3, PLPP2, PLPP1; sphingosine-1-phosphate phosphatase 1: SGPP1 (112991634); sphingosine-1-phosphate phosphotase 2: SGPP2 (112988929).
* Phytosphingosine <=> Phytoceramide. Phytoceramide + H2O <=> Fatty acid + Phytosphingosine (R06528, EC 3.5.1.23). Catalysed by acid ceramidase: ASAH1; neutral ceramidase: ASAH2.
* N-Acylsphingosine <=> Ceramide 1-phosphate. ATP + N-Acylsphingosine <=> ADP + Ceramide 1-phosphate (R01495, EC 2.7.1.138). Catalysed by ceramide kinase: CERK (112980478).
* N-Acylsphingosine <=> Sphingosine. Acyl-CoA + Sphingosine <=> CoA + N-Acylsphingosine (R01496, EC 2.3.1.291, 2.3.1.297, 2.3.1.298, 2.3.1.299). Catalysed by sphingoid base N-stearoyltransferase: CERS1; sphingoid base N-palmitoyltransferase: CERS6, CERS5; very-long-chain ceramide synthase: CERS4, CERS2; very-long-chain ceramide synthase / ultra-long-chain ceramide synthase: CERS3.
* Sphingosine <=> Psychosine. UDP-alpha-D-galactose + Sphingosine <=> UDP + Psychosine (R01928, EC 2.4.1.47). Catalysed by ceramide galactosyltransferase: 112980201, UGT8.
* Sphingosine <=> Sphingosine 1-phosphate. Sphingosine 1-phosphate + H2O <=> Sphingosine + Orthophosphate (R06521, EC 3.1.3.4). Catalysed by phospholipid phosphatase: PLPP3, PLPP2, PLPP1; sphingosine-1-phosphate phosphatase 1: SGPP1; sphingosine-1-phosphate phosphotase 2: SGPP2.
* Sphingosine <=> Psychosine. Psychosine + H2O <=> D-Galactose + Sphingosine (R13179, EC 3.2.1.46). Catalysed by galactosylceramidase: GALC (112990437).
* N-Acylsphingosine <=> Glucosylceramide. Glucosylceramide + H2O <=> D-Glucose + N-Acylsphingosine (R01498, EC 3.2.1.45). Catalysed by glucosylceramidase: 112992184, GBA1 (112992203), 112992213; non-lysosomal glucosylceramidase: GBA2 (112993605).
* N-Acylsphingosine <=> Sphingomyelin. Sphingomyelin + H2O <=> N-Acylsphingosine + Choline phosphate (R02541, EC 3.1.4.12). Catalysed by sphingomyelin phosphodiesterase: SMPD1 (112993192); sphingomyelin phosphodiesterase 3: SMPD3 (112984312); sphingomyelin phosphodiesterase 4: SMPD4 (112994656); ectonucleotide pyrophosphatase/phosphodiesterase family member 7: ENPP7 (112991627).
* N-Acylsphingosine <=> Galactosylceramide. Galactosylceramide + H2O <=> D-Galactose + N-Acylsphingosine (R03617, EC 3.2.1.46). Catalysed by galactosylceramidase: GALC.
* Galactosylceramide <=> GM4. Galactosylceramide + N-Acetylneuraminate <=> GM4 + H2O (R04018, EC 3.2.1.18). Catalysed by sialidase-2/3/4: NEU2 (112988902), NEU4 (112989493), NEU3 (112990001).
* Galactosylceramide <=> Sulfatide. Sulfatide + H2O <=> Galactosylceramide + Sulfate (R04856, EC 3.1.6.8). Catalysed by arylsulfatase A: ARSA (112989983).
* N-Acylsphingosine <=> Ceramide 1-phosphate. Ceramide 1-phosphate + H2O <=> N-Acylsphingosine + Orthophosphate (R06522, EC 3.1.3.4). Catalysed by phospholipid phosphatase: PLPP3, PLPP2, PLPP1; sphingosine-1-phosphate phosphatase 1: SGPP1; sphingosine-1-phosphate phosphotase 2: SGPP2.
* N-Acylsphingosine <=> Sphingomyelin. N-Acylsphingosine + Phosphatidylcholine <=> Sphingomyelin + 1,2-Diacyl-sn-glycerol (R08969, EC 2.7.8.27). Catalysed by sphingomyelin synthase / ceramide phosphoethanolamine synthase / phosphatidylethanolamine phospholipase C: SGMS1 (112981611), SGMS2 (112987879).
* S-(Hydroxymethyl)glutathione <=> S-Formylglutathione. S-(Hydroxymethyl)glutathione + NAD+ <=> S-Formylglutathione + NADH + H+ (R06983, EC 1.1.1.284). Catalysed by S-(hydroxymethyl)glutathione dehydrogenase / alcohol dehydrogenase: 112988552.
* S-Formylglutathione <=> Formate. S-Formylglutathione + H2O <=> Formate + Glutathione (R00527, EC 3.1.2.12). Catalysed by S-formylglutathione hydrolase: ESD (112988183).
* (GlcNAc)2 (Man)5 (Asn)1 <=> (GlcNAc)3 (Man)5 (Asn)1. UDP-N-acetyl-D-glucosamine + G00012 <=> UDP + G00013 (R05983, EC 2.4.1.101). Catalysed by alpha-1,3-mannosyl-glycoprotein beta-1,2-N-acetylglucosaminyltransferase: MGAT1 (112992951).
* (GalNAc)2 (GlcA)1 (S)2 <=> DWA-2. G12336 + H2O <=> DWA-2 + N-Acetylgalactosamine 4-sulfate (R07825, EC 3.2.1.35). Catalysed by hyaluronoglucosaminidase: HYAL1, HYAL2, 112986936, HYAL3, SPAM1, HYAL4, 112990956.
* Molybdoenzyme molybdenum cofactor <=> Thio-molybdenum cofactor. Molybdoenzyme molybdenum cofactor + L-Cysteine + Reduced acceptor + H+ <=> Thio-molybdenum cofactor + L-Alanine + H2O + Acceptor (R11583, EC 2.8.1.9). Catalysed by molybdenum cofactor sulfurtransferase: MOCOS (112983036).
* Dopamine <=> 3,4-Dihydroxyphenylacetaldehyde. Dopamine + H2O + Oxygen <=> 3,4-Dihydroxyphenylacetaldehyde + Ammonia + Hydrogen peroxide (R04300, EC 1.4.3.21, 1.4.3.4). Catalysed by monoamine oxidase: 112993631, MAOB; primary-amine oxidase: 112984348, 112991223.
* Dopamine <=> 3-Methoxytyramine. S-Adenosyl-L-methionine + Dopamine <=> S-Adenosyl-L-homocysteine + 3-Methoxytyramine (R04301, EC 2.1.1.6). Catalysed by catechol O-methyltransferase: COMT (112987138), 112993984.
* 3-Methoxytyramine <=> 3-Methoxy-4-hydroxyphenylacetaldehyde. 3-Methoxytyramine + H2O + Oxygen <=> 3-Methoxy-4-hydroxyphenylacetaldehyde + Hydrogen peroxide + Ammonia (R04890, EC 1.4.3.4). Catalysed by monoamine oxidase: 112993631, MAOB.
* 3-Methoxy-4-hydroxyphenylacetaldehyde <=> Homovanillate. 3-Methoxy-4-hydroxyphenylacetaldehyde + NAD+ + H2O <=> Homovanillate + NADH + H+ (R04888, EC 1.2.1.5). Catalysed by aldehyde dehydrogenase (NAD(P)+): 112993468, 112994210.
* Homovanillate <=> 3,4-Dihydroxyphenylacetate. S-Adenosyl-L-methionine + 3,4-Dihydroxyphenylacetate <=> S-Adenosyl-L-homocysteine + Homovanillate (R03304, EC 2.1.1.6). Catalysed by catechol O-methyltransferase: COMT, 112993984.
* 3-Methoxy-4-hydroxyphenylacetaldehyde <=> Homovanillate. 3-Methoxy-4-hydroxyphenylacetaldehyde + NADP+ + H2O <=> Homovanillate + NADPH + H+ (R04889, EC 1.2.1.5). Catalysed by aldehyde dehydrogenase (NAD(P)+): 112993468, 112994210.
* gamma-L-Glutamyl-L-cysteine <=> 5-Oxoproline + L-Cysteine (R02743, EC 4.3.2.9). Catalysed by gamma-glutamylcyclotransferase: GGCT (112982411).
* 5-Oxoproline <=> L-Glutamate. ATP + 5-Oxoproline + 2 H2O <=> ADP + Orthophosphate + L-Glutamate (R00251, EC 3.5.2.9). Catalysed by 5-oxoprolinase (ATP-hydrolysing): OPLAH (112993179).
* Propanoate <=> Propanoyl-CoA. ATP + Propanoate + CoA <=> AMP + Diphosphate + Propanoyl-CoA (R00925, EC 6.2.1.1, 6.2.1.17). Catalysed by acetyl-CoA synthetase: ACSS2, ACSS1, 112995403; propionyl-CoA synthetase: ACSS3 (112983310).
* D-Tagatose 6-phosphate <=> D-Tagatose 1,6-bisphosphate. D-Tagatose 6-phosphate + ATP <=> D-Tagatose 1,6-bisphosphate + ADP (R03236, EC 2.7.1.11). Catalysed by 6-phosphofructokinase 1: PFKL, PFKP, PFKM.
* D-Tagatose 6-phosphate <=> D-Tagatose 1,6-bisphosphate. CTP + D-Tagatose 6-phosphate <=> CDP + D-Tagatose 1,6-bisphosphate (R03237, EC 2.7.1.11). Catalysed by 6-phosphofructokinase 1: PFKL, PFKP, PFKM.
* D-Tagatose 6-phosphate <=> D-Tagatose 1,6-bisphosphate. UTP + D-Tagatose 6-phosphate <=> UDP + D-Tagatose 1,6-bisphosphate (R03238, EC 2.7.1.11). Catalysed by 6-phosphofructokinase 1: PFKL, PFKP, PFKM.
* D-Tagatose 6-phosphate <=> D-Tagatose 1,6-bisphosphate. ITP + D-Tagatose 6-phosphate <=> IDP + D-Tagatose 1,6-bisphosphate (R03239, EC 2.7.1.11). Catalysed by 6-phosphofructokinase 1: PFKL, PFKP, PFKM.
* D-myo-Inositol 1,4,5-trisphosphate <=> 1D-myo-Inositol 1,4-bisphosphate. D-myo-Inositol 1,4,5-trisphosphate + H2O <=> 1D-myo-Inositol 1,4-bisphosphate + Orthophosphate (R03394, EC 3.1.3.56). Catalysed by inositol polyphosphate 5-phosphatase INPP5A: INPP5A; inositol polyphosphate 5-phosphatase INPP5J/K: INPP5K, INPP5J.
* myo-Inositol 4-phosphate <=> myo-Inositol. myo-Inositol 4-phosphate + H2O <=> myo-Inositol + Orthophosphate (R01186, EC 3.1.3.25). Catalysed by myo-inositol-1(or 4)-monophosphatase: IMPA2, IMPA1.
* D-myo-Inositol 1,4,5-trisphosphate <=> 1D-myo-Inositol 1,3,4,5-tetrakisphosphate. 1D-myo-Inositol 1,3,4,5-tetrakisphosphate + H2O <=> D-myo-Inositol 1,4,5-trisphosphate + Orthophosphate (R03434, EC 3.1.3.62). Catalysed by multiple inositol-polyphosphate phosphatase / 2,3-bisphosphoglycerate 3-phosphatase: MINPP1.
* 1D-myo-Inositol 1,3,4,5-tetrakisphosphate <=> 1D-myo-Inositol 1,3,4-trisphosphate. ATP + 1D-myo-Inositol 1,3,4-trisphosphate <=> ADP + 1D-myo-Inositol 1,3,4,5-tetrakisphosphate (R03428, EC 2.7.1.159). Catalysed by inositol-1,3,4-trisphosphate 5/6-kinase / inositol-tetrakisphosphate 1-kinase: ITPK1.
* D-myo-Inositol 1,4,5-trisphosphate <=> 1D-myo-Inositol 1,4,5,6-tetrakisphosphate. ATP + D-myo-Inositol 1,4,5-trisphosphate <=> ADP + 1D-myo-Inositol 1,4,5,6-tetrakisphosphate (R05800, EC 2.7.1.151). Catalysed by inositol-polyphosphate multikinase: IPMK.
* 1D-myo-Inositol 1,4,5,6-tetrakisphosphate <=> 1D-myo-Inositol 1,3,4,5,6-pentakisphosphate. ATP + 1D-myo-Inositol 1,4,5,6-tetrakisphosphate <=> ADP + 1D-myo-Inositol 1,3,4,5,6-pentakisphosphate (R05801, EC 2.7.1.151). Catalysed by inositol-polyphosphate multikinase: IPMK.
* Putrescine <=> 4-Aminobutyraldehyde. Putrescine + Oxygen + H2O <=> 4-Aminobutyraldehyde + Ammonia + Hydrogen peroxide (R01151, EC 1.4.3.22). Catalysed by diamine oxidase: AOC1.
* 4-Aminobutyraldehyde <=> 4-Aminobutanoate. 4-Aminobutyraldehyde + NADP+ + H2O <=> 4-Aminobutanoate + NADPH + H+ (R01986, EC 1.2.1.3). Catalysed by aldehyde dehydrogenase (NAD+): ALDH3A2, ALDH2; aldehyde dehydrogenase family 9 member A1: ALDH9A1; aldehyde dehydrogenase family 7 member A1: ALDH7A1.
* 4-Aminobutyraldehyde <=> 4-Aminobutanoate. 4-Aminobutyraldehyde + NAD+ + H2O <=> 4-Aminobutanoate + NADH + H+ (R02549, EC 1.2.1.3). Catalysed by aldehyde dehydrogenase (NAD+): ALDH3A2, ALDH2; aldehyde dehydrogenase family 9 member A1: ALDH9A1; aldehyde dehydrogenase family 7 member A1: ALDH7A1.
* N-Methylputrescine <=> 1-Methylpyrrolinium. N-Methylputrescine + Oxygen + H+ <=> 1-Methylpyrrolinium + Hydrogen peroxide + Ammonia (R04027, EC 1.4.3.21). Catalysed by primary-amine oxidase: 112984348, 112991223.
* Putrescine <=> N-Acetylputrescine. Acetyl-CoA + Putrescine <=> CoA + N-Acetylputrescine (R01154, EC 2.3.1.57). Catalysed by diamine N-acetyltransferase: SAT1 (112985057).
* Spermidine <=> Spermine. S-Adenosylmethioninamine + Spermidine <=> 5'-Methylthioadenosine + Spermine (R02869, EC 2.5.1.22). Catalysed by spermine synthase: SMS (112995629).
